Lightreactions in an organism or community that the file does not name (part 5 of 19)
Subsystem of Model Exported from COBRA Toolbox (emilpaulitz/PCM), a genome-scale metabolic model of an organism or community that the file does not name. It holds 502 reactions and 93 genes.

reaction | equation | compartment | EC | gene rule | PMID
photosystem II | 2 H2O, water [chloroplast] + 4 H+, proton [chloroplast] + 4 Photon [chloroplast] + 2 Plastoquinone-9 [chloroplast] + 0.00585607 prot_G00237 [chloroplast] + 0.0043989 prot_G00266 [chloroplast] + 0.00847227 prot_G00352 [chloroplast] + 0.00851752 prot_G00360 [chloroplast] + 0.00411388 prot_G00580 [chloroplast] + 0.00354605 prot_G00643 [chloroplast] + 0.00334461 prot_G00708 [chloroplast] + 0.00721216 prot_G01189 [chloroplast] + 0.0106338 prot_G01275 [chloroplast] + 0.0254697 prot_G01577 [chloroplast] + 0.011988 prot_G01631 [chloroplast] + 0.0033811 prot_G01646 [chloroplast] + 0.00878283 prot_G01652 [chloroplast] + 0.0118793 prot_G01658 [chloroplast] + 0.00342562 prot_P56779 [chloroplast] + 0.00150243 prot_P56781 [chloroplast] + 0.0025454 prot_P56782 [chloroplast] + 0.00239724 prot_P56790 [chloroplast] + 0.00163125 prot_P60129 [chloroplast] + 0.00139477 prot_P61839 [chloroplast] + 0.00161446 prot_P62095 [chloroplast] + 0.00152104 prot_P62100 [chloroplast] + 0.00138054 prot_P62109 [chloroplast] + 0.00172321 prot_P62113 [chloroplast] → O2, oxygen [chloroplast] + 4 H+, proton [thylakoidLumen] + 2 Plastoquinol-9 [chloroplast] | several | 1.10.3.9 | ATTul_0_CG10040 and ATTul_0_CG10090 and ATTul_0_CG10180 and ATTul_0_CG10500 and ATTul_0_CG10670 and ATTul_0_1G15560 and ATTul_0_1G42870 and ATTul_0_1G60580 and ATTul_0_1G71310 and ATTul_0_2G14110 and ATTul_0_2G29660 and ATTul_0_3G30210 and ATTul_0_4G28750 and ATTul_0_5G64820 and AtCg00070 and AtCg00080 and AtCg00220 and AtCg00300 and AtCg00550 and AtCg00560 and AtCg00570 and AtCg00580 and AtCg00690 and AtCg00700 | -
photosystem II | 2 H2O, water [chloroplast] + 4 H+, proton [chloroplast] + 4 Photon [chloroplast] + 2 Plastoquinone-9 [chloroplast] + 0.00585607 prot_G00237 [chloroplast] + 0.0043989 prot_G00266 [chloroplast] + 0.00847227 prot_G00352 [chloroplast] + 0.00840804 prot_G00479 [chloroplast] + 0.00411388 prot_G00580 [chloroplast] + 0.00354605 prot_G00643 [chloroplast] + 0.00334461 prot_G00708 [chloroplast] + 0.00721216 prot_G01189 [chloroplast] + 0.0106338 prot_G01275 [chloroplast] + 0.0118793 prot_G01579 [chloroplast] + 0.011988 prot_G01631 [chloroplast] + 0.0033811 prot_G01646 [chloroplast] + 0.0115804 prot_G01647 [chloroplast] + 0.0170967 prot_G01665 [chloroplast] + 0.00342562 prot_P56779 [chloroplast] + 0.00150243 prot_P56781 [chloroplast] + 0.0025454 prot_P56782 [chloroplast] + 0.00239724 prot_P56790 [chloroplast] + 0.00163125 prot_P60129 [chloroplast] + 0.00139477 prot_P61839 [chloroplast] + 0.00161446 prot_P62095 [chloroplast] + 0.00152104 prot_P62100 [chloroplast] + 0.00138054 prot_P62109 [chloroplast] + 0.00172321 prot_P62113 [chloroplast] → O2, oxygen [chloroplast] + 4 H+, proton [thylakoidLumen] + 2 Plastoquinol-9 [chloroplast] | several | 1.10.3.9 | ATTul_0_CG10090 and ATTul_0_CG10100 and ATTul_0_CG10660 and ATTul_0_CG10670 and ATTul_0_CG10850 and ATTul_0_1G42870 and ATTul_0_1G60580 and ATTul_0_1G71310 and ATTul_0_2G14110 and ATTul_0_2G29660 and ATTul_0_2G29840 and ATTul_0_3G30210 and ATTul_0_4G28750 and ATTul_0_5G64820 and AtCg00070 and AtCg00080 and AtCg00220 and AtCg00300 and AtCg00550 and AtCg00560 and AtCg00570 and AtCg00580 and AtCg00690 and AtCg00700 | -
photosystem II | 2 H2O, water [chloroplast] + 4 H+, proton [chloroplast] + 4 Photon [chloroplast] + 2 Plastoquinone-9 [chloroplast] + 0.00585607 prot_G00237 [chloroplast] + 0.0043989 prot_G00266 [chloroplast] + 0.00847227 prot_G00352 [chloroplast] + 0.00851752 prot_G00360 [chloroplast] + 0.00411388 prot_G00580 [chloroplast] + 0.00354605 prot_G00643 [chloroplast] + 0.00334461 prot_G00708 [chloroplast] + 0.00721216 prot_G01189 [chloroplast] + 0.0106338 prot_G01275 [chloroplast] + 0.0033811 prot_G01591 [chloroplast] + 0.011988 prot_G01631 [chloroplast] + 0.0115804 prot_G01647 [chloroplast] + 0.0170967 prot_G01648 [chloroplast] + 0.0118793 prot_G01658 [chloroplast] + 0.00342562 prot_P56779 [chloroplast] + 0.00150243 prot_P56781 [chloroplast] + 0.0025454 prot_P56782 [chloroplast] + 0.00239724 prot_P56790 [chloroplast] + 0.00163125 prot_P60129 [chloroplast] + 0.00139477 prot_P61839 [chloroplast] + 0.00161446 prot_P62095 [chloroplast] + 0.00152104 prot_P62100 [chloroplast] + 0.00138054 prot_P62109 [chloroplast] + 0.00172321 prot_P62113 [chloroplast] → O2, oxygen [chloroplast] + 4 H+, proton [thylakoidLumen] + 2 Plastoquinol-9 [chloroplast] | several | 1.10.3.9 | ATTul_0_CG10040 and ATTul_0_CG10090 and ATTul_0_CG10100 and ATTul_0_CG10590 and ATTul_0_CG10600 and ATTul_0_1G15560 and ATTul_0_1G42870 and ATTul_0_1G60580 and ATTul_0_1G71310 and ATTul_0_2G14110 and ATTul_0_2G29660 and ATTul_0_3G30210 and ATTul_0_4G28750 and ATTul_0_5G64820 and AtCg00070 and AtCg00080 and AtCg00220 and AtCg00300 and AtCg00550 and AtCg00560 and AtCg00570 and AtCg00580 and AtCg00690 and AtCg00700 | -
photosystem II | 2 H2O, water [chloroplast] + 4 H+, proton [chloroplast] + 4 Photon [chloroplast] + 2 Plastoquinone-9 [chloroplast] + 0.00585607 prot_G00237 [chloroplast] + 0.0043989 prot_G00266 [chloroplast] + 0.00847227 prot_G00352 [chloroplast] + 0.00851752 prot_G00360 [chloroplast] + 0.00411388 prot_G00580 [chloroplast] + 0.00354605 prot_G00643 [chloroplast] + 0.00334461 prot_G00708 [chloroplast] + 0.00721216 prot_G01189 [chloroplast] + 0.0106338 prot_G01275 [chloroplast] + 0.0254697 prot_G01577 [chloroplast] + 0.0033811 prot_G01591 [chloroplast] + 0.011988 prot_G01631 [chloroplast] + 0.00878283 prot_G01652 [chloroplast] + 0.0118793 prot_G01658 [chloroplast] + 0.00342562 prot_P56779 [chloroplast] + 0.00150243 prot_P56781 [chloroplast] + 0.0025454 prot_P56782 [chloroplast] + 0.00239724 prot_P56790 [chloroplast] + 0.00163125 prot_P60129 [chloroplast] + 0.00139477 prot_P61839 [chloroplast] + 0.00161446 prot_P62095 [chloroplast] + 0.00152104 prot_P62100 [chloroplast] + 0.00138054 prot_P62109 [chloroplast] + 0.00172321 prot_P62113 [chloroplast] → O2, oxygen [chloroplast] + 4 H+, proton [thylakoidLumen] + 2 Plastoquinol-9 [chloroplast] | several | 1.10.3.9 | ATTul_0_CG10040 and ATTul_0_CG10090 and ATTul_0_CG10180 and ATTul_0_CG10500 and ATTul_0_CG10600 and ATTul_0_1G15560 and ATTul_0_1G42870 and ATTul_0_1G60580 and ATTul_0_1G71310 and ATTul_0_2G14110 and ATTul_0_2G29660 and ATTul_0_3G30210 and ATTul_0_4G28750 and ATTul_0_5G64820 and AtCg00070 and AtCg00080 and AtCg00220 and AtCg00300 and AtCg00550 and AtCg00560 and AtCg00570 and AtCg00580 and AtCg00690 and AtCg00700 | -
photosystem II | 2 H2O, water [chloroplast] + 4 H+, proton [chloroplast] + 4 Photon [chloroplast] + 2 Plastoquinone-9 [chloroplast] + 0.00585607 prot_G00237 [chloroplast] + 0.0043989 prot_G00266 [chloroplast] + 0.00847227 prot_G00352 [chloroplast] + 0.00851752 prot_G00360 [chloroplast] + 0.00411388 prot_G00580 [chloroplast] + 0.00354605 prot_G00643 [chloroplast] + 0.00334461 prot_G00708 [chloroplast] + 0.00721216 prot_G01189 [chloroplast] + 0.0106338 prot_G01275 [chloroplast] + 0.011988 prot_G01631 [chloroplast] + 0.0033811 prot_G01646 [chloroplast] + 0.0115804 prot_G01647 [chloroplast] + 0.00878283 prot_G01652 [chloroplast] + 0.0118793 prot_G01658 [chloroplast] + 0.00342562 prot_P56779 [chloroplast] + 0.00150243 prot_P56781 [chloroplast] + 0.0025454 prot_P56782 [chloroplast] + 0.00239724 prot_P56790 [chloroplast] + 0.00163125 prot_P60129 [chloroplast] + 0.00139477 prot_P61839 [chloroplast] + 0.00161446 prot_P62095 [chloroplast] + 0.00152104 prot_P62100 [chloroplast] + 0.00138054 prot_P62109 [chloroplast] + 0.00172321 prot_P62113 [chloroplast] → O2, oxygen [chloroplast] + 4 H+, proton [thylakoidLumen] + 2 Plastoquinol-9 [chloroplast] | several | 1.10.3.9 | ATTul_0_CG10040 and ATTul_0_CG10090 and ATTul_0_CG10100 and ATTul_0_CG10500 and ATTul_0_CG10670 and ATTul_0_1G15560 and ATTul_0_1G42870 and ATTul_0_1G60580 and ATTul_0_1G71310 and ATTul_0_2G14110 and ATTul_0_2G29660 and ATTul_0_3G30210 and ATTul_0_4G28750 and ATTul_0_5G64820 and AtCg00070 and AtCg00080 and AtCg00220 and AtCg00300 and AtCg00550 and AtCg00560 and AtCg00570 and AtCg00580 and AtCg00690 and AtCg00700 | -
photosystem II | 2 H2O, water [chloroplast] + 4 H+, proton [chloroplast] + 4 Photon [chloroplast] + 2 Plastoquinone-9 [chloroplast] + 0.00585607 prot_G00237 [chloroplast] + 0.0043989 prot_G00266 [chloroplast] + 0.00847227 prot_G00352 [chloroplast] + 0.00851752 prot_G00360 [chloroplast] + 0.00411388 prot_G00580 [chloroplast] + 0.00354605 prot_G00643 [chloroplast] + 0.00334461 prot_G00708 [chloroplast] + 0.00721216 prot_G01189 [chloroplast] + 0.0106338 prot_G01275 [chloroplast] + 0.0033811 prot_G01591 [chloroplast] + 0.011988 prot_G01631 [chloroplast] + 0.0115804 prot_G01647 [chloroplast] + 0.00878283 prot_G01652 [chloroplast] + 0.0118793 prot_G01658 [chloroplast] + 0.00342562 prot_P56779 [chloroplast] + 0.00150243 prot_P56781 [chloroplast] + 0.0025454 prot_P56782 [chloroplast] + 0.00239724 prot_P56790 [chloroplast] + 0.00163125 prot_P60129 [chloroplast] + 0.00139477 prot_P61839 [chloroplast] + 0.00161446 prot_P62095 [chloroplast] + 0.00152104 prot_P62100 [chloroplast] + 0.00138054 prot_P62109 [chloroplast] + 0.00172321 prot_P62113 [chloroplast] → O2, oxygen [chloroplast] + 4 H+, proton [thylakoidLumen] + 2 Plastoquinol-9 [chloroplast] | several | 1.10.3.9 | ATTul_0_CG10040 and ATTul_0_CG10090 and ATTul_0_CG10100 and ATTul_0_CG10500 and ATTul_0_CG10600 and ATTul_0_1G15560 and ATTul_0_1G42870 and ATTul_0_1G60580 and ATTul_0_1G71310 and ATTul_0_2G14110 and ATTul_0_2G29660 and ATTul_0_3G30210 and ATTul_0_4G28750 and ATTul_0_5G64820 and AtCg00070 and AtCg00080 and AtCg00220 and AtCg00300 and AtCg00550 and AtCg00560 and AtCg00570 and AtCg00580 and AtCg00690 and AtCg00700 | -
photosystem II | 2 H2O, water [chloroplast] + 4 H+, proton [chloroplast] + 4 Photon [chloroplast] + 2 Plastoquinone-9 [chloroplast] + 0.00585607 prot_G00237 [chloroplast] + 0.0043989 prot_G00266 [chloroplast] + 0.00847227 prot_G00352 [chloroplast] + 0.00851752 prot_G00360 [chloroplast] + 0.00411388 prot_G00580 [chloroplast] + 0.00354605 prot_G00643 [chloroplast] + 0.00334461 prot_G00708 [chloroplast] + 0.00747528 prot_G00957 [chloroplast] + 0.0106338 prot_G01275 [chloroplast] + 0.0118793 prot_G01579 [chloroplast] + 0.0254697 prot_G01604 [chloroplast] + 0.011988 prot_G01631 [chloroplast] + 0.0033811 prot_G01646 [chloroplast] + 0.0170967 prot_G01665 [chloroplast] + 0.00342562 prot_P56779 [chloroplast] + 0.00150243 prot_P56781 [chloroplast] + 0.0025454 prot_P56782 [chloroplast] + 0.00239724 prot_P56790 [chloroplast] + 0.00163125 prot_P60129 [chloroplast] + 0.00139477 prot_P61839 [chloroplast] + 0.00161446 prot_P62095 [chloroplast] + 0.00152104 prot_P62100 [chloroplast] + 0.00138054 prot_P62109 [chloroplast] + 0.00172321 prot_P62113 [chloroplast] → O2, oxygen [chloroplast] + 4 H+, proton [thylakoidLumen] + 2 Plastoquinol-9 [chloroplast] | several | 1.10.3.9 | ATTul_0_CG10090 and ATTul_0_CG10360 and ATTul_0_CG10660 and ATTul_0_CG10670 and ATTul_0_CG10850 and ATTul_0_1G15560 and ATTul_0_1G42870 and ATTul_0_1G60580 and ATTul_0_1G71310 and ATTul_0_2G14110 and ATTul_0_2G29660 and ATTul_0_3G30210 and ATTul_0_4G15100 and ATTul_0_5G64820 and AtCg00070 and AtCg00080 and AtCg00220 and AtCg00300 and AtCg00550 and AtCg00560 and AtCg00570 and AtCg00580 and AtCg00690 and AtCg00700 | -
photosystem II | 2 H2O, water [chloroplast] + 4 H+, proton [chloroplast] + 4 Photon [chloroplast] + 2 Plastoquinone-9 [chloroplast] + 0.00585607 prot_G00237 [chloroplast] + 0.0043989 prot_G00266 [chloroplast] + 0.00847227 prot_G00352 [chloroplast] + 0.00851752 prot_G00360 [chloroplast] + 0.00411388 prot_G00580 [chloroplast] + 0.00354605 prot_G00643 [chloroplast] + 0.00334461 prot_G00708 [chloroplast] + 0.00747528 prot_G00957 [chloroplast] + 0.0106338 prot_G01275 [chloroplast] + 0.0118793 prot_G01579 [chloroplast] + 0.0033811 prot_G01591 [chloroplast] + 0.0254697 prot_G01604 [chloroplast] + 0.011988 prot_G01631 [chloroplast] + 0.0170967 prot_G01665 [chloroplast] + 0.00342562 prot_P56779 [chloroplast] + 0.00150243 prot_P56781 [chloroplast] + 0.0025454 prot_P56782 [chloroplast] + 0.00239724 prot_P56790 [chloroplast] + 0.00163125 prot_P60129 [chloroplast] + 0.00139477 prot_P61839 [chloroplast] + 0.00161446 prot_P62095 [chloroplast] + 0.00152104 prot_P62100 [chloroplast] + 0.00138054 prot_P62109 [chloroplast] + 0.00172321 prot_P62113 [chloroplast] → O2, oxygen [chloroplast] + 4 H+, proton [thylakoidLumen] + 2 Plastoquinol-9 [chloroplast] | several | 1.10.3.9 | ATTul_0_CG10090 and ATTul_0_CG10360 and ATTul_0_CG10600 and ATTul_0_CG10660 and ATTul_0_CG10850 and ATTul_0_1G15560 and ATTul_0_1G42870 and ATTul_0_1G60580 and ATTul_0_1G71310 and ATTul_0_2G14110 and ATTul_0_2G29660 and ATTul_0_3G30210 and ATTul_0_4G15100 and ATTul_0_5G64820 and AtCg00070 and AtCg00080 and AtCg00220 and AtCg00300 and AtCg00550 and AtCg00560 and AtCg00570 and AtCg00580 and AtCg00690 and AtCg00700 | -
photosystem II | 2 H2O, water [chloroplast] + 4 H+, proton [chloroplast] + 4 Photon [chloroplast] + 2 Plastoquinone-9 [chloroplast] + 0.00585607 prot_G00237 [chloroplast] + 0.0043989 prot_G00266 [chloroplast] + 0.00847227 prot_G00352 [chloroplast] + 0.00851752 prot_G00360 [chloroplast] + 0.00411388 prot_G00580 [chloroplast] + 0.00354605 prot_G00643 [chloroplast] + 0.00334461 prot_G00708 [chloroplast] + 0.00747528 prot_G00957 [chloroplast] + 0.0106338 prot_G01275 [chloroplast] + 0.0118793 prot_G01579 [chloroplast] + 0.0254697 prot_G01604 [chloroplast] + 0.011988 prot_G01631 [chloroplast] + 0.0033811 prot_G01646 [chloroplast] + 0.0170967 prot_G01648 [chloroplast] + 0.00342562 prot_P56779 [chloroplast] + 0.00150243 prot_P56781 [chloroplast] + 0.0025454 prot_P56782 [chloroplast] + 0.00239724 prot_P56790 [chloroplast] + 0.00163125 prot_P60129 [chloroplast] + 0.00139477 prot_P61839 [chloroplast] + 0.00161446 prot_P62095 [chloroplast] + 0.00152104 prot_P62100 [chloroplast] + 0.00138054 prot_P62109 [chloroplast] + 0.00172321 prot_P62113 [chloroplast] → O2, oxygen [chloroplast] + 4 H+, proton [thylakoidLumen] + 2 Plastoquinol-9 [chloroplast] | several | 1.10.3.9 | ATTul_0_CG10090 and ATTul_0_CG10360 and ATTul_0_CG10590 and ATTul_0_CG10670 and ATTul_0_CG10850 and ATTul_0_1G15560 and ATTul_0_1G42870 and ATTul_0_1G60580 and ATTul_0_1G71310 and ATTul_0_2G14110 and ATTul_0_2G29660 and ATTul_0_3G30210 and ATTul_0_4G15100 and ATTul_0_5G64820 and AtCg00070 and AtCg00080 and AtCg00220 and AtCg00300 and AtCg00550 and AtCg00560 and AtCg00570 and AtCg00580 and AtCg00690 and AtCg00700 | -
photosystem II | 2 H2O, water [chloroplast] + 4 H+, proton [chloroplast] + 4 Photon [chloroplast] + 2 Plastoquinone-9 [chloroplast] + 0.00585607 prot_G00237 [chloroplast] + 0.0043989 prot_G00266 [chloroplast] + 0.00847227 prot_G00352 [chloroplast] + 0.00851752 prot_G00360 [chloroplast] + 0.00411388 prot_G00580 [chloroplast] + 0.00354605 prot_G00643 [chloroplast] + 0.00334461 prot_G00708 [chloroplast] + 0.00747528 prot_G00957 [chloroplast] + 0.0106338 prot_G01275 [chloroplast] + 0.0118793 prot_G01579 [chloroplast] + 0.011988 prot_G01631 [chloroplast] + 0.0254697 prot_G01636 [chloroplast] + 0.0033811 prot_G01646 [chloroplast] + 0.0170967 prot_G01665 [chloroplast] + 0.00342562 prot_P56779 [chloroplast] + 0.00150243 prot_P56781 [chloroplast] + 0.0025454 prot_P56782 [chloroplast] + 0.00239724 prot_P56790 [chloroplast] + 0.00163125 prot_P60129 [chloroplast] + 0.00139477 prot_P61839 [chloroplast] + 0.00161446 prot_P62095 [chloroplast] + 0.00152104 prot_P62100 [chloroplast] + 0.00138054 prot_P62109 [chloroplast] + 0.00172321 prot_P62113 [chloroplast] → O2, oxygen [chloroplast] + 4 H+, proton [thylakoidLumen] + 2 Plastoquinol-9 [chloroplast] | several | 1.10.3.9 | ATTul_0_CG10090 and ATTul_0_CG10260 and ATTul_0_CG10660 and ATTul_0_CG10670 and ATTul_0_CG10850 and ATTul_0_1G15560 and ATTul_0_1G42870 and ATTul_0_1G60580 and ATTul_0_1G71310 and ATTul_0_2G14110 and ATTul_0_2G29660 and ATTul_0_3G30210 and ATTul_0_4G15100 and ATTul_0_5G64820 and AtCg00070 and AtCg00080 and AtCg00220 and AtCg00300 and AtCg00550 and AtCg00560 and AtCg00570 and AtCg00580 and AtCg00690 and AtCg00700 | -
photosystem II | 2 H2O, water [chloroplast] + 4 H+, proton [chloroplast] + 4 Photon [chloroplast] + 2 Plastoquinone-9 [chloroplast] + 0.00585607 prot_G00237 [chloroplast] + 0.0043989 prot_G00266 [chloroplast] + 0.00847227 prot_G00352 [chloroplast] + 0.00851752 prot_G00360 [chloroplast] + 0.00411388 prot_G00580 [chloroplast] + 0.00354605 prot_G00643 [chloroplast] + 0.00334461 prot_G00708 [chloroplast] + 0.00747528 prot_G00957 [chloroplast] + 0.0106338 prot_G01275 [chloroplast] + 0.0118793 prot_G01579 [chloroplast] + 0.0033811 prot_G01591 [chloroplast] + 0.0254697 prot_G01604 [chloroplast] + 0.011988 prot_G01631 [chloroplast] + 0.0170967 prot_G01648 [chloroplast] + 0.00342562 prot_P56779 [chloroplast] + 0.00150243 prot_P56781 [chloroplast] + 0.0025454 prot_P56782 [chloroplast] + 0.00239724 prot_P56790 [chloroplast] + 0.00163125 prot_P60129 [chloroplast] + 0.00139477 prot_P61839 [chloroplast] + 0.00161446 prot_P62095 [chloroplast] + 0.00152104 prot_P62100 [chloroplast] + 0.00138054 prot_P62109 [chloroplast] + 0.00172321 prot_P62113 [chloroplast] → O2, oxygen [chloroplast] + 4 H+, proton [thylakoidLumen] + 2 Plastoquinol-9 [chloroplast] | several | 1.10.3.9 | ATTul_0_CG10090 and ATTul_0_CG10360 and ATTul_0_CG10590 and ATTul_0_CG10600 and ATTul_0_CG10850 and ATTul_0_1G15560 and ATTul_0_1G42870 and ATTul_0_1G60580 and ATTul_0_1G71310 and ATTul_0_2G14110 and ATTul_0_2G29660 and ATTul_0_3G30210 and ATTul_0_4G15100 and ATTul_0_5G64820 and AtCg00070 and AtCg00080 and AtCg00220 and AtCg00300 and AtCg00550 and AtCg00560 and AtCg00570 and AtCg00580 and AtCg00690 and AtCg00700 | -
photosystem II | 2 H2O, water [chloroplast] + 4 H+, proton [chloroplast] + 4 Photon [chloroplast] + 2 Plastoquinone-9 [chloroplast] + 0.00585607 prot_G00237 [chloroplast] + 0.0043989 prot_G00266 [chloroplast] + 0.00847227 prot_G00352 [chloroplast] + 0.00851752 prot_G00360 [chloroplast] + 0.00411388 prot_G00580 [chloroplast] + 0.00354605 prot_G00643 [chloroplast] + 0.00334461 prot_G00708 [chloroplast] + 0.00747528 prot_G00957 [chloroplast] + 0.0106338 prot_G01275 [chloroplast] + 0.0118793 prot_G01579 [chloroplast] + 0.0254697 prot_G01604 [chloroplast] + 0.011988 prot_G01631 [chloroplast] + 0.0033811 prot_G01646 [chloroplast] + 0.00878283 prot_G01652 [chloroplast] + 0.00342562 prot_P56779 [chloroplast] + 0.00150243 prot_P56781 [chloroplast] + 0.0025454 prot_P56782 [chloroplast] + 0.00239724 prot_P56790 [chloroplast] + 0.00163125 prot_P60129 [chloroplast] + 0.00139477 prot_P61839 [chloroplast] + 0.00161446 prot_P62095 [chloroplast] + 0.00152104 prot_P62100 [chloroplast] + 0.00138054 prot_P62109 [chloroplast] + 0.00172321 prot_P62113 [chloroplast] → O2, oxygen [chloroplast] + 4 H+, proton [thylakoidLumen] + 2 Plastoquinol-9 [chloroplast] | several | 1.10.3.9 | ATTul_0_CG10090 and ATTul_0_CG10360 and ATTul_0_CG10500 and ATTul_0_CG10670 and ATTul_0_CG10850 and ATTul_0_1G15560 and ATTul_0_1G42870 and ATTul_0_1G60580 and ATTul_0_1G71310 and ATTul_0_2G14110 and ATTul_0_2G29660 and ATTul_0_3G30210 and ATTul_0_4G15100 and ATTul_0_5G64820 and AtCg00070 and AtCg00080 and AtCg00220 and AtCg00300 and AtCg00550 and AtCg00560 and AtCg00570 and AtCg00580 and AtCg00690 and AtCg00700 | -
photosystem II | 2 H2O, water [chloroplast] + 4 H+, proton [chloroplast] + 4 Photon [chloroplast] + 2 Plastoquinone-9 [chloroplast] + 0.00585607 prot_G00237 [chloroplast] + 0.0043989 prot_G00266 [chloroplast] + 0.00847227 prot_G00352 [chloroplast] + 0.00840804 prot_G00479 [chloroplast] + 0.00411388 prot_G00580 [chloroplast] + 0.00354605 prot_G00643 [chloroplast] + 0.00334461 prot_G00708 [chloroplast] + 0.00721216 prot_G01189 [chloroplast] + 0.0106338 prot_G01275 [chloroplast] + 0.0254697 prot_G01577 [chloroplast] + 0.0118793 prot_G01579 [chloroplast] + 0.0033811 prot_G01591 [chloroplast] + 0.011988 prot_G01631 [chloroplast] + 0.0170967 prot_G01648 [chloroplast] + 0.00342562 prot_P56779 [chloroplast] + 0.00150243 prot_P56781 [chloroplast] + 0.0025454 prot_P56782 [chloroplast] + 0.00239724 prot_P56790 [chloroplast] + 0.00163125 prot_P60129 [chloroplast] + 0.00139477 prot_P61839 [chloroplast] + 0.00161446 prot_P62095 [chloroplast] + 0.00152104 prot_P62100 [chloroplast] + 0.00138054 prot_P62109 [chloroplast] + 0.00172321 prot_P62113 [chloroplast] → O2, oxygen [chloroplast] + 4 H+, proton [thylakoidLumen] + 2 Plastoquinol-9 [chloroplast] | several | 1.10.3.9 | ATTul_0_CG10090 and ATTul_0_CG10180 and ATTul_0_CG10590 and ATTul_0_CG10600 and ATTul_0_CG10850 and ATTul_0_1G42870 and ATTul_0_1G60580 and ATTul_0_1G71310 and ATTul_0_2G14110 and ATTul_0_2G29660 and ATTul_0_2G29840 and ATTul_0_3G30210 and ATTul_0_4G28750 and ATTul_0_5G64820 and AtCg00070 and AtCg00080 and AtCg00220 and AtCg00300 and AtCg00550 and AtCg00560 and AtCg00570 and AtCg00580 and AtCg00690 and AtCg00700 | -
photosystem II | 2 H2O, water [chloroplast] + 4 H+, proton [chloroplast] + 4 Photon [chloroplast] + 2 Plastoquinone-9 [chloroplast] + 0.00585607 prot_G00237 [chloroplast] + 0.0043989 prot_G00266 [chloroplast] + 0.00847227 prot_G00352 [chloroplast] + 0.00851752 prot_G00360 [chloroplast] + 0.00411388 prot_G00580 [chloroplast] + 0.00354605 prot_G00643 [chloroplast] + 0.00334461 prot_G00708 [chloroplast] + 0.00747528 prot_G00957 [chloroplast] + 0.0106338 prot_G01275 [chloroplast] + 0.0118793 prot_G01579 [chloroplast] + 0.0033811 prot_G01591 [chloroplast] + 0.011988 prot_G01631 [chloroplast] + 0.0254697 prot_G01636 [chloroplast] + 0.0170967 prot_G01665 [chloroplast] + 0.00342562 prot_P56779 [chloroplast] + 0.00150243 prot_P56781 [chloroplast] + 0.0025454 prot_P56782 [chloroplast] + 0.00239724 prot_P56790 [chloroplast] + 0.00163125 prot_P60129 [chloroplast] + 0.00139477 prot_P61839 [chloroplast] + 0.00161446 prot_P62095 [chloroplast] + 0.00152104 prot_P62100 [chloroplast] + 0.00138054 prot_P62109 [chloroplast] + 0.00172321 prot_P62113 [chloroplast] → O2, oxygen [chloroplast] + 4 H+, proton [thylakoidLumen] + 2 Plastoquinol-9 [chloroplast] | several | 1.10.3.9 | ATTul_0_CG10090 and ATTul_0_CG10260 and ATTul_0_CG10600 and ATTul_0_CG10660 and ATTul_0_CG10850 and ATTul_0_1G15560 and ATTul_0_1G42870 and ATTul_0_1G60580 and ATTul_0_1G71310 and ATTul_0_2G14110 and ATTul_0_2G29660 and ATTul_0_3G30210 and ATTul_0_4G15100 and ATTul_0_5G64820 and AtCg00070 and AtCg00080 and AtCg00220 and AtCg00300 and AtCg00550 and AtCg00560 and AtCg00570 and AtCg00580 and AtCg00690 and AtCg00700 | -
photosystem II | 2 H2O, water [chloroplast] + 4 H+, proton [chloroplast] + 4 Photon [chloroplast] + 2 Plastoquinone-9 [chloroplast] + 0.00585607 prot_G00237 [chloroplast] + 0.0043989 prot_G00266 [chloroplast] + 0.00847227 prot_G00352 [chloroplast] + 0.00851752 prot_G00360 [chloroplast] + 0.00411388 prot_G00580 [chloroplast] + 0.00354605 prot_G00643 [chloroplast] + 0.00334461 prot_G00708 [chloroplast] + 0.00747528 prot_G00957 [chloroplast] + 0.0106338 prot_G01275 [chloroplast] + 0.0118793 prot_G01579 [chloroplast] + 0.011988 prot_G01631 [chloroplast] + 0.0254697 prot_G01636 [chloroplast] + 0.0033811 prot_G01646 [chloroplast] + 0.0170967 prot_G01648 [chloroplast] + 0.00342562 prot_P56779 [chloroplast] + 0.00150243 prot_P56781 [chloroplast] + 0.0025454 prot_P56782 [chloroplast] + 0.00239724 prot_P56790 [chloroplast] + 0.00163125 prot_P60129 [chloroplast] + 0.00139477 prot_P61839 [chloroplast] + 0.00161446 prot_P62095 [chloroplast] + 0.00152104 prot_P62100 [chloroplast] + 0.00138054 prot_P62109 [chloroplast] + 0.00172321 prot_P62113 [chloroplast] → O2, oxygen [chloroplast] + 4 H+, proton [thylakoidLumen] + 2 Plastoquinol-9 [chloroplast] | several | 1.10.3.9 | ATTul_0_CG10090 and ATTul_0_CG10260 and ATTul_0_CG10590 and ATTul_0_CG10670 and ATTul_0_CG10850 and ATTul_0_1G15560 and ATTul_0_1G42870 and ATTul_0_1G60580 and ATTul_0_1G71310 and ATTul_0_2G14110 and ATTul_0_2G29660 and ATTul_0_3G30210 and ATTul_0_4G15100 and ATTul_0_5G64820 and AtCg00070 and AtCg00080 and AtCg00220 and AtCg00300 and AtCg00550 and AtCg00560 and AtCg00570 and AtCg00580 and AtCg00690 and AtCg00700 | -
photosystem II | 2 H2O, water [chloroplast] + 4 H+, proton [chloroplast] + 4 Photon [chloroplast] + 2 Plastoquinone-9 [chloroplast] + 0.00585607 prot_G00237 [chloroplast] + 0.0043989 prot_G00266 [chloroplast] + 0.00847227 prot_G00352 [chloroplast] + 0.00851752 prot_G00360 [chloroplast] + 0.00411388 prot_G00580 [chloroplast] + 0.00354605 prot_G00643 [chloroplast] + 0.00334461 prot_G00708 [chloroplast] + 0.00747528 prot_G00957 [chloroplast] + 0.0106338 prot_G01275 [chloroplast] + 0.0254697 prot_G01577 [chloroplast] + 0.0118793 prot_G01579 [chloroplast] + 0.011988 prot_G01631 [chloroplast] + 0.0033811 prot_G01646 [chloroplast] + 0.0170967 prot_G01665 [chloroplast] + 0.00342562 prot_P56779 [chloroplast] + 0.00150243 prot_P56781 [chloroplast] + 0.0025454 prot_P56782 [chloroplast] + 0.00239724 prot_P56790 [chloroplast] + 0.00163125 prot_P60129 [chloroplast] + 0.00139477 prot_P61839 [chloroplast] + 0.00161446 prot_P62095 [chloroplast] + 0.00152104 prot_P62100 [chloroplast] + 0.00138054 prot_P62109 [chloroplast] + 0.00172321 prot_P62113 [chloroplast] → O2, oxygen [chloroplast] + 4 H+, proton [thylakoidLumen] + 2 Plastoquinol-9 [chloroplast] | several | 1.10.3.9 | ATTul_0_CG10090 and ATTul_0_CG10180 and ATTul_0_CG10660 and ATTul_0_CG10670 and ATTul_0_CG10850 and ATTul_0_1G15560 and ATTul_0_1G42870 and ATTul_0_1G60580 and ATTul_0_1G71310 and ATTul_0_2G14110 and ATTul_0_2G29660 and ATTul_0_3G30210 and ATTul_0_4G15100 and ATTul_0_5G64820 and AtCg00070 and AtCg00080 and AtCg00220 and AtCg00300 and AtCg00550 and AtCg00560 and AtCg00570 and AtCg00580 and AtCg00690 and AtCg00700 | -
photosystem II | 2 H2O, water [chloroplast] + 4 H+, proton [chloroplast] + 4 Photon [chloroplast] + 2 Plastoquinone-9 [chloroplast] + 0.00585607 prot_G00237 [chloroplast] + 0.0043989 prot_G00266 [chloroplast] + 0.00847227 prot_G00352 [chloroplast] + 0.00851752 prot_G00360 [chloroplast] + 0.00411388 prot_G00580 [chloroplast] + 0.00354605 prot_G00643 [chloroplast] + 0.00334461 prot_G00708 [chloroplast] + 0.00747528 prot_G00957 [chloroplast] + 0.0106338 prot_G01275 [chloroplast] + 0.0118793 prot_G01579 [chloroplast] + 0.0033811 prot_G01591 [chloroplast] + 0.0254697 prot_G01604 [chloroplast] + 0.011988 prot_G01631 [chloroplast] + 0.00878283 prot_G01652 [chloroplast] + 0.00342562 prot_P56779 [chloroplast] + 0.00150243 prot_P56781 [chloroplast] + 0.0025454 prot_P56782 [chloroplast] + 0.00239724 prot_P56790 [chloroplast] + 0.00163125 prot_P60129 [chloroplast] + 0.00139477 prot_P61839 [chloroplast] + 0.00161446 prot_P62095 [chloroplast] + 0.00152104 prot_P62100 [chloroplast] + 0.00138054 prot_P62109 [chloroplast] + 0.00172321 prot_P62113 [chloroplast] → O2, oxygen [chloroplast] + 4 H+, proton [thylakoidLumen] + 2 Plastoquinol-9 [chloroplast] | several | 1.10.3.9 | ATTul_0_CG10090 and ATTul_0_CG10360 and ATTul_0_CG10500 and ATTul_0_CG10600 and ATTul_0_CG10850 and ATTul_0_1G15560 and ATTul_0_1G42870 and ATTul_0_1G60580 and ATTul_0_1G71310 and ATTul_0_2G14110 and ATTul_0_2G29660 and ATTul_0_3G30210 and ATTul_0_4G15100 and ATTul_0_5G64820 and AtCg00070 and AtCg00080 and AtCg00220 and AtCg00300 and AtCg00550 and AtCg00560 and AtCg00570 and AtCg00580 and AtCg00690 and AtCg00700 | -
photosystem II | 2 H2O, water [chloroplast] + 4 H+, proton [chloroplast] + 4 Photon [chloroplast] + 2 Plastoquinone-9 [chloroplast] + 0.00585607 prot_G00237 [chloroplast] + 0.0043989 prot_G00266 [chloroplast] + 0.00847227 prot_G00352 [chloroplast] + 0.00851752 prot_G00360 [chloroplast] + 0.00411388 prot_G00580 [chloroplast] + 0.00354605 prot_G00643 [chloroplast] + 0.00334461 prot_G00708 [chloroplast] + 0.00747528 prot_G00957 [chloroplast] + 0.0106338 prot_G01275 [chloroplast] + 0.0118793 prot_G01579 [chloroplast] + 0.0033811 prot_G01591 [chloroplast] + 0.011988 prot_G01631 [chloroplast] + 0.0254697 prot_G01636 [chloroplast] + 0.0170967 prot_G01648 [chloroplast] + 0.00342562 prot_P56779 [chloroplast] + 0.00150243 prot_P56781 [chloroplast] + 0.0025454 prot_P56782 [chloroplast] + 0.00239724 prot_P56790 [chloroplast] + 0.00163125 prot_P60129 [chloroplast] + 0.00139477 prot_P61839 [chloroplast] + 0.00161446 prot_P62095 [chloroplast] + 0.00152104 prot_P62100 [chloroplast] + 0.00138054 prot_P62109 [chloroplast] + 0.00172321 prot_P62113 [chloroplast] → O2, oxygen [chloroplast] + 4 H+, proton [thylakoidLumen] + 2 Plastoquinol-9 [chloroplast] | several | 1.10.3.9 | ATTul_0_CG10090 and ATTul_0_CG10260 and ATTul_0_CG10590 and ATTul_0_CG10600 and ATTul_0_CG10850 and ATTul_0_1G15560 and ATTul_0_1G42870 and ATTul_0_1G60580 and ATTul_0_1G71310 and ATTul_0_2G14110 and ATTul_0_2G29660 and ATTul_0_3G30210 and ATTul_0_4G15100 and ATTul_0_5G64820 and AtCg00070 and AtCg00080 and AtCg00220 and AtCg00300 and AtCg00550 and AtCg00560 and AtCg00570 and AtCg00580 and AtCg00690 and AtCg00700 | -
photosystem II | 2 H2O, water [chloroplast] + 4 H+, proton [chloroplast] + 4 Photon [chloroplast] + 2 Plastoquinone-9 [chloroplast] + 0.00585607 prot_G00237 [chloroplast] + 0.0043989 prot_G00266 [chloroplast] + 0.00847227 prot_G00352 [chloroplast] + 0.00851752 prot_G00360 [chloroplast] + 0.00411388 prot_G00580 [chloroplast] + 0.00354605 prot_G00643 [chloroplast] + 0.00334461 prot_G00708 [chloroplast] + 0.00747528 prot_G00957 [chloroplast] + 0.0106338 prot_G01275 [chloroplast] + 0.0254697 prot_G01577 [chloroplast] + 0.0118793 prot_G01579 [chloroplast] + 0.0033811 prot_G01591 [chloroplast] + 0.011988 prot_G01631 [chloroplast] + 0.0170967 prot_G01665 [chloroplast] + 0.00342562 prot_P56779 [chloroplast] + 0.00150243 prot_P56781 [chloroplast] + 0.0025454 prot_P56782 [chloroplast] + 0.00239724 prot_P56790 [chloroplast] + 0.00163125 prot_P60129 [chloroplast] + 0.00139477 prot_P61839 [chloroplast] + 0.00161446 prot_P62095 [chloroplast] + 0.00152104 prot_P62100 [chloroplast] + 0.00138054 prot_P62109 [chloroplast] + 0.00172321 prot_P62113 [chloroplast] → O2, oxygen [chloroplast] + 4 H+, proton [thylakoidLumen] + 2 Plastoquinol-9 [chloroplast] | several | 1.10.3.9 | ATTul_0_CG10090 and ATTul_0_CG10180 and ATTul_0_CG10600 and ATTul_0_CG10660 and ATTul_0_CG10850 and ATTul_0_1G15560 and ATTul_0_1G42870 and ATTul_0_1G60580 and ATTul_0_1G71310 and ATTul_0_2G14110 and ATTul_0_2G29660 and ATTul_0_3G30210 and ATTul_0_4G15100 and ATTul_0_5G64820 and AtCg00070 and AtCg00080 and AtCg00220 and AtCg00300 and AtCg00550 and AtCg00560 and AtCg00570 and AtCg00580 and AtCg00690 and AtCg00700 | -
photosystem II | 2 H2O, water [chloroplast] + 4 H+, proton [chloroplast] + 4 Photon [chloroplast] + 2 Plastoquinone-9 [chloroplast] + 0.00585607 prot_G00237 [chloroplast] + 0.0043989 prot_G00266 [chloroplast] + 0.00847227 prot_G00352 [chloroplast] + 0.00851752 prot_G00360 [chloroplast] + 0.00411388 prot_G00580 [chloroplast] + 0.00354605 prot_G00643 [chloroplast] + 0.00334461 prot_G00708 [chloroplast] + 0.00747528 prot_G00957 [chloroplast] + 0.0106338 prot_G01275 [chloroplast] + 0.0254697 prot_G01577 [chloroplast] + 0.0118793 prot_G01579 [chloroplast] + 0.011988 prot_G01631 [chloroplast] + 0.0033811 prot_G01646 [chloroplast] + 0.0170967 prot_G01648 [chloroplast] + 0.00342562 prot_P56779 [chloroplast] + 0.00150243 prot_P56781 [chloroplast] + 0.0025454 prot_P56782 [chloroplast] + 0.00239724 prot_P56790 [chloroplast] + 0.00163125 prot_P60129 [chloroplast] + 0.00139477 prot_P61839 [chloroplast] + 0.00161446 prot_P62095 [chloroplast] + 0.00152104 prot_P62100 [chloroplast] + 0.00138054 prot_P62109 [chloroplast] + 0.00172321 prot_P62113 [chloroplast] → O2, oxygen [chloroplast] + 4 H+, proton [thylakoidLumen] + 2 Plastoquinol-9 [chloroplast] | several | 1.10.3.9 | ATTul_0_CG10090 and ATTul_0_CG10180 and ATTul_0_CG10590 and ATTul_0_CG10670 and ATTul_0_CG10850 and ATTul_0_1G15560 and ATTul_0_1G42870 and ATTul_0_1G60580 and ATTul_0_1G71310 and ATTul_0_2G14110 and ATTul_0_2G29660 and ATTul_0_3G30210 and ATTul_0_4G15100 and ATTul_0_5G64820 and AtCg00070 and AtCg00080 and AtCg00220 and AtCg00300 and AtCg00550 and AtCg00560 and AtCg00570 and AtCg00580 and AtCg00690 and AtCg00700 | -
photosystem II | 2 H2O, water [chloroplast] + 4 H+, proton [chloroplast] + 4 Photon [chloroplast] + 2 Plastoquinone-9 [chloroplast] + 0.00585607 prot_G00237 [chloroplast] + 0.0043989 prot_G00266 [chloroplast] + 0.00847227 prot_G00352 [chloroplast] + 0.00851752 prot_G00360 [chloroplast] + 0.00411388 prot_G00580 [chloroplast] + 0.00354605 prot_G00643 [chloroplast] + 0.00334461 prot_G00708 [chloroplast] + 0.00747528 prot_G00957 [chloroplast] + 0.0106338 prot_G01275 [chloroplast] + 0.0118793 prot_G01579 [chloroplast] + 0.011988 prot_G01631 [chloroplast] + 0.0254697 prot_G01636 [chloroplast] + 0.0033811 prot_G01646 [chloroplast] + 0.00878283 prot_G01652 [chloroplast] + 0.00342562 prot_P56779 [chloroplast] + 0.00150243 prot_P56781 [chloroplast] + 0.0025454 prot_P56782 [chloroplast] + 0.00239724 prot_P56790 [chloroplast] + 0.00163125 prot_P60129 [chloroplast] + 0.00139477 prot_P61839 [chloroplast] + 0.00161446 prot_P62095 [chloroplast] + 0.00152104 prot_P62100 [chloroplast] + 0.00138054 prot_P62109 [chloroplast] + 0.00172321 prot_P62113 [chloroplast] → O2, oxygen [chloroplast] + 4 H+, proton [thylakoidLumen] + 2 Plastoquinol-9 [chloroplast] | several | 1.10.3.9 | ATTul_0_CG10090 and ATTul_0_CG10260 and ATTul_0_CG10500 and ATTul_0_CG10670 and ATTul_0_CG10850 and ATTul_0_1G15560 and ATTul_0_1G42870 and ATTul_0_1G60580 and ATTul_0_1G71310 and ATTul_0_2G14110 and ATTul_0_2G29660 and ATTul_0_3G30210 and ATTul_0_4G15100 and ATTul_0_5G64820 and AtCg00070 and AtCg00080 and AtCg00220 and AtCg00300 and AtCg00550 and AtCg00560 and AtCg00570 and AtCg00580 and AtCg00690 and AtCg00700 | -
photosystem II | 2 H2O, water [chloroplast] + 4 H+, proton [chloroplast] + 4 Photon [chloroplast] + 2 Plastoquinone-9 [chloroplast] + 0.00585607 prot_G00237 [chloroplast] + 0.0043989 prot_G00266 [chloroplast] + 0.00847227 prot_G00352 [chloroplast] + 0.00851752 prot_G00360 [chloroplast] + 0.00411388 prot_G00580 [chloroplast] + 0.00354605 prot_G00643 [chloroplast] + 0.00334461 prot_G00708 [chloroplast] + 0.00747528 prot_G00957 [chloroplast] + 0.0106338 prot_G01275 [chloroplast] + 0.0118793 prot_G01579 [chloroplast] + 0.011988 prot_G01631 [chloroplast] + 0.0033811 prot_G01646 [chloroplast] + 0.0115804 prot_G01647 [chloroplast] + 0.0170967 prot_G01665 [chloroplast] + 0.00342562 prot_P56779 [chloroplast] + 0.00150243 prot_P56781 [chloroplast] + 0.0025454 prot_P56782 [chloroplast] + 0.00239724 prot_P56790 [chloroplast] + 0.00163125 prot_P60129 [chloroplast] + 0.00139477 prot_P61839 [chloroplast] + 0.00161446 prot_P62095 [chloroplast] + 0.00152104 prot_P62100 [chloroplast] + 0.00138054 prot_P62109 [chloroplast] + 0.00172321 prot_P62113 [chloroplast] → O2, oxygen [chloroplast] + 4 H+, proton [thylakoidLumen] + 2 Plastoquinol-9 [chloroplast] | several | 1.10.3.9 | ATTul_0_CG10090 and ATTul_0_CG10100 and ATTul_0_CG10660 and ATTul_0_CG10670 and ATTul_0_CG10850 and ATTul_0_1G15560 and ATTul_0_1G42870 and ATTul_0_1G60580 and ATTul_0_1G71310 and ATTul_0_2G14110 and ATTul_0_2G29660 and ATTul_0_3G30210 and ATTul_0_4G15100 and ATTul_0_5G64820 and AtCg00070 and AtCg00080 and AtCg00220 and AtCg00300 and AtCg00550 and AtCg00560 and AtCg00570 and AtCg00580 and AtCg00690 and AtCg00700 | -
photosystem II | 2 H2O, water [chloroplast] + 4 H+, proton [chloroplast] + 4 Photon [chloroplast] + 2 Plastoquinone-9 [chloroplast] + 0.00585607 prot_G00237 [chloroplast] + 0.0043989 prot_G00266 [chloroplast] + 0.00847227 prot_G00352 [chloroplast] + 0.00851752 prot_G00360 [chloroplast] + 0.00411388 prot_G00580 [chloroplast] + 0.00354605 prot_G00643 [chloroplast] + 0.00334461 prot_G00708 [chloroplast] + 0.00747528 prot_G00957 [chloroplast] + 0.0106338 prot_G01275 [chloroplast] + 0.0254697 prot_G01577 [chloroplast] + 0.0118793 prot_G01579 [chloroplast] + 0.0033811 prot_G01591 [chloroplast] + 0.011988 prot_G01631 [chloroplast] + 0.0170967 prot_G01648 [chloroplast] + 0.00342562 prot_P56779 [chloroplast] + 0.00150243 prot_P56781 [chloroplast] + 0.0025454 prot_P56782 [chloroplast] + 0.00239724 prot_P56790 [chloroplast] + 0.00163125 prot_P60129 [chloroplast] + 0.00139477 prot_P61839 [chloroplast] + 0.00161446 prot_P62095 [chloroplast] + 0.00152104 prot_P62100 [chloroplast] + 0.00138054 prot_P62109 [chloroplast] + 0.00172321 prot_P62113 [chloroplast] → O2, oxygen [chloroplast] + 4 H+, proton [thylakoidLumen] + 2 Plastoquinol-9 [chloroplast] | several | 1.10.3.9 | ATTul_0_CG10090 and ATTul_0_CG10180 and ATTul_0_CG10590 and ATTul_0_CG10600 and ATTul_0_CG10850 and ATTul_0_1G15560 and ATTul_0_1G42870 and ATTul_0_1G60580 and ATTul_0_1G71310 and ATTul_0_2G14110 and ATTul_0_2G29660 and ATTul_0_3G30210 and ATTul_0_4G15100 and ATTul_0_5G64820 and AtCg00070 and AtCg00080 and AtCg00220 and AtCg00300 and AtCg00550 and AtCg00560 and AtCg00570 and AtCg00580 and AtCg00690 and AtCg00700 | -